One subsystem of 2702.436 (emmamglass/bacterialvaginosis_interactions), a genome-scale metabolic model of Gardnerella vaginalis: 6 reactions and 6 genes.
The model file names no subsystems; reactions are grouped by the subsystem or pathway that their identifiers have in BiGG, VMH, KEGG or MetaCyc, so a group may be only a fragment of its pathway.
Identifiers like gvg:HMPREF0421_20399 are KEGG genes, often of other species, which seem to stand in for this genome's matching genes.

- TTP + Glucose-1-phosphate ⇌ PPi + dTDPglucose in the cytosol. Dttp:Alpha-D-Glucose-1-Phosphate Thymidylyltransferase (EC 2.7.7.24), encoded by gvg:HMPREF0421_20399.
- dTDPglucose → dTDP-4-oxo-6-deoxy-D-glucose + H2O in the cytosol. Dtdp-Glucose 4,6-Dehydratase (EC 4.2.1.46), encoded by gvh:HMPREF9231_1155.
- dTDP-4-oxo-6-deoxy-D-glucose ⇌ dTDP-4-oxo-L-rhamnose in the cytosol. dTDP-4-dehydro-6-deoxy-D-glucose 3,5-epimerase (EC 5.1.3.13), encoded by mhos:CXR34_13810.
- ATP + D-Glucose ⇌ ADP + H+ + D-glucose-6-phosphate in the cytosol. Hexokinase (EC 2.7.1.1, 2.7.1.2), encoded by gvg:HMPREF0421_20174.
- 6-O-phosphonato-alpha-D-glucopyranose → Inositol 3-phosphate in the cytosol. 1D-myo-inositol-3-phosphate lyase (isomerizing) (EC 5.5.1.4), encoded by gvg:HMPREF0421_20264.
- Inositol 3-phosphate + H2O → Phosphate + L-Inositol in the cytosol. Myo-Inositol-1(Or 4)-Monophosphatase (EC 3.1.3.25), encoded by gvg:HMPREF0421_20796.

Subsystem: Streptomycin biosynthesis